Cardiolipin Biosynthesis CL(18:2(9Z,11Z)/18:2(9Z,11Z)/18:2(9Z,12Z)/18:2(9Z,12Z)) (SMP0216546, PW218239)

Organism: Homo sapiens
Category: Metabolite Pathway / Metabolic

Reactions among these elements
1. Dihydroxyacetone phosphate + NADH => Glycerol 3-phosphate + NAD; enzyme: Glycerol-3-phosphate dehydrogenase [NAD(+)], cytoplasmic (GPD1)

Proteins
Glycerol-3-phosphate dehydrogenase [NAD(+)], cytoplasmic (GPD1, P21695); 1-Acyl-sn-glycerol-3-phosphate acyltransferase epsilon (AGPAT5, Q9NUQ2); Phosphatidate cytidylyltransferase 2 (CDS2, O95674); CDP-diacylglycerol--glycerol-3-phosphate 3-phosphatidyltransferase, mitochondrial (PGS1, Q32NB8); Phosphatidylglycerophosphatase and protein-tyrosine phosphatase 1 (PTPMT1, Q8WUK0); Cardiolipin synthase (CRLS1, Q9UJA2); Glycerol-3-phosphate acyltransferase

Genes in the diagram
GPAM

Metabolites
(9Z,11Z)-Octadecadienoyl-CoA; CDP-DG(18:2(9Z,11Z)/18:2(9Z,11Z)); CDP-DG(18:2(9Z,12Z)/18:2(9Z,12Z)); Coenzyme A; Cytidine monophosphate; Cytidine triphosphate; Dihydroxyacetone phosphate; Glycerol 3-phosphate; Hydrogen Ion; NAD; NADH; PG(16:0/16:0); Phosphate; Pyrophosphate; Water

Summary
Cardiolipin (CL) is an important component of the inner mitochondrial membrane where it constitutes about 20% of the total lipid composition. It is essential for the optimal function of numerous enzymes that are involved in mitochondrial energy metabolism (Wikipedia). Cardiolipin biosynthesis occurs mainly in the mitochondria, but there also exists an alternative synthesis route for CDP-diacylglycerol that takes place in the endoplasmic reticulum. This second route may supplement this pathway. All membrane-localized enzymes are coloured dark green in the image. First, dihydroxyacetone phosphate (or glycerone phosphate) from glycolysis is used by the cytosolic enzyme glycerol-3-phosphate dehydrogenase [NAD(+)] to synthesize sn-glycerol 3-phosphate. Second, the mitochondrial outer membrane enzyme glycerol-3-phosphate acyltransferase esterifies an acyl-group to the sn-1 position of sn-glycerol 3-phosphate to form 1-acyl-sn-glycerol 3-phosphate (lysophosphatidic acid or LPA). Third, the enzyme 1-acyl-sn-glycerol-3-phosphate acyltransferase converts LPA into phosphatidic acid (PA or 1,2-diacyl-sn-glycerol 3-phosphate) by esterifying an acyl-group to the sn-2 position of the glycerol backbone. PA is then transferred to the inner mitochondrial membrane to continue cardiolipin synthesis. Fourth, magnesium-dependent phosphatidate cytidylyltransferase catalyzes the conversion of PA into CDP-diacylglycerol. Fifth, CDP-diacylglycerol--glycerol-3-phosphate 3-phosphatidyltransferase synthesizes phosphatidylglycerophosphate (PGP). Sixth, phosphatidylglycerophosphatase and protein-tyrosine phosphatase dephosphorylates PGP to form phosphatidylglycerol (PG). Last, cardiolipin synthase catalyzes the synthesis of cardiolipin by transferring a phosphatidyl group from a second CDP-diacylglycerol to PG. It requires a divalent metal cation cofactor.

References
PMID 16678169, PMID 21173190, PMID 22409430, PMID 16460752, PMID 24549054, PMID 7772607, PMID 14702039, PMID 17974005